Path2Models BMID000000142796: Benzoxazinoid biosynthesis
Organism: Campylobacter jejuni subsp. jejuni NCTC 11168-BN148
1 reaction and 1 gene.
The model assigns no subsystems; reactions are grouped by the KEGG pathway of their KEGG reaction, so a group may be only a fragment of its pathway. Arrows are two-way because the pipeline did not curate directions.

1. (1S,2R)-1-C-(indol-3-yl)glycerol 3-phosphate D-glyceraldehyde-3-phosphate-lyase, EC 4.1.2.8, 4.2.1.20
   indole + D-glyceraldehyde 3-phosphate ⇌ (1S,2R)-1-C-(indol-3-yl)glycerol 3-phosphate(2-)  (intracellular)
   Genes: BN148_0349
   KEGG R02340